AGORA2 Lactobacillus iners LactinV 03V1 b: Pentose phosphate pathway
Organism: Lactobacillus iners LactinV 03V1 b
15 reactions and 21 genes.
Reactions are grouped by the subsystem they have in other AGORA2 strains.

reaction | equation | compartment | EC | gene rule | PMID
DRBK: Deoxyribokinase | ATP + 2-deoxy-D-ribose → 2-deoxy-D-ribose 5-phosphate(2-) + ADP + H+ | cytoplasm | 2.7.1.15 | HMPREF9212_RS01785 or WP_006731354.1 or HMPREF9212_RS01790 or WP_006731345.1 | -
G6PBDH: beta-D-Glucose-6-phosphateNADP+ 1-oxoreductase | beta-D-glucose 6-phosphate + NADP+ ⇌ 6-phospho-D-glucono-1,5-lactone + H+ + NADPH | cytoplasm | 1.1.1.49 | HMPREF9212_RS00775 or WP_006732134.1 | -
PGL: 6-Phosphogluconolactonase | 6-phospho-D-glucono-1,5-lactone + H2O → 6-Phospho-D-gluconate + H+ | cytoplasm | 3.1.1.31 | HMPREF9212_RS04930 | -
GND: Phosphogluconate Dehydrogenase | 6-Phospho-D-gluconate + NADP+ → CO2 + NADPH + D-ribulose 5-phosphate(2-) | cytoplasm | 1.1.1.351, 1.1.1.44 | HMPREF9212_RS01170 | -
RPE: Ribulose 5-Phosphate 3-Epimerase | D-ribulose 5-phosphate(2-) ⇌ D-xylulose 5-phosphate(2-) | cytoplasm | 5.1.3.1 | rpe or HMPREF9212_RS01875 | -
XU5PG3PL: D-Xylulose 5-phosphate D-glyceraldehyde-3-phosphate-lyase | phosphate + D-xylulose 5-phosphate(2-) → Acetyl phosphate + Glyceraldehyde 3-phosphate + H2O | cytoplasm | 4.1.2.22 | HMPREF9212_RS01765 or WP_006732341.1 | -
RPI: Ribose-5-Phosphate Isomerase | alpha-D-Ribose 5-phosphate ⇌ D-ribulose 5-phosphate(2-) | cytoplasm | 5.3.1.6 | - | -
GND2: phosphogluconate dehydrogenase, NAD-dependent | 6-Phospho-D-gluconate + NAD+ → CO2 + NADH + D-ribulose 5-phosphate(2-) | cytoplasm | - | HMPREF9212_RS01170 | -
G6PDH2: glucose 6-phosphate dehydrogenase | D-Glucose 6-phosphate + NADP+ → 6-phospho-D-glucono-1,5-lactone + H+ + NADPH | cytoplasm | - | HMPREF9212_RS00775 or WP_006732134.1 | -
HMR_9800: ATP:Sedoheptulose 1-Phosphotransferase | Sedoheptulose + ATP ⇌ Sedoheptulose 1-phosphate + ADP + H+ | cytoplasm | 2.7.1.3 | HMPREF9212_RS06490 | -
PFK_3: ATPSedoheptulose 7-phosphate 1-phosphotransferase | ATP + Sedoheptulose 7-phosphate → ADP + H+ + Sedoheptulose 1,7-bisphosphate | cytoplasm | 2.7.1.11 | HMPREF9212_RS01105 | -
FBA3: Sedoheptulose 1,7-bisphosphate D-glyceraldehyde-3-phosphate-lyase | Sedoheptulose 1,7-bisphosphate ⇌ Dihydroxyacetone phosphate + D-Erythrose 4-phosphate | cytoplasm | 4.1.2.13 | HMPREF9212_RS03720 | -
PPM: Phosphopentomutase | alpha-D-Ribose 1-phosphate ⇌ alpha-D-Ribose 5-phosphate | cytoplasm | 5.4.2.-, 5.4.2.2, 5.4.2.7 | pgmB or HMPREF9212_RS00970 | -
PRPPS: Phosphoribosylpyrophosphate Synthetase | ATP + alpha-D-Ribose 5-phosphate ⇌ AMP + H+ + 5-Phospho-alpha-D-ribose 1-diphosphate | cytoplasm | 2.7.6.1 | HMPREF9212_RS03915 or HMPREF9212_RS02590 or G6Z82_RS05925 or G6Z82_RS06275 | -
RBK: Ribokinase | ATP + D-ribose → ADP + H+ + alpha-D-Ribose 5-phosphate | cytoplasm | 2.7.1.15 | HMPREF9212_RS01790 or WP_006731345.1 or WP_006731354.1 or HMPREF9212_RS01785 | -

Genes: HMPREF9212_RS01785, WP_006731354.1, HMPREF9212_RS01790, WP_006731345.1, HMPREF9212_RS03720, HMPREF9212_RS00775, WP_006732134.1, HMPREF9212_RS01170, HMPREF9212_RS06490, HMPREF9212_RS01105, HMPREF9212_RS04930, pgmB, HMPREF9212_RS00970, HMPREF9212_RS03915, HMPREF9212_RS02590, G6Z82_RS05925, G6Z82_RS06275, rpe, HMPREF9212_RS01875, HMPREF9212_RS01765, WP_006732341.1